One carbon pool by folate - Bacillus thuringiensis serovar kurstaki YBT-1520
KEGG pathway bthr00670
Organism: Bacillus thuringiensis serovar kurstaki YBT-1520 (Prokaryotes > Bacteria > Bacilli > Bacillus)
The steps and any description are KEGG's general ones. This genome's genes are matched to them by orthology.
Only part of this genome's gene assignments is listed here.
Class: Metabolism > Metabolism of cofactors and vitamins

Reactions
- Tetrahydrofolate <=> 5,10-Methylenetetrahydrofolate. 5,10-Methylenetetrahydrofolate + Glycine + H2O <=> Tetrahydrofolate + L-Serine (R00945, EC 2.1.2.1). Catalysed by glycine hydroxymethyltransferase: glyA (YBT1520_28330).
- L-Cystathionine => L-Cysteine. L-Cystathionine + H2O <=> L-Cysteine + Ammonia + 2-Oxobutanoate (R01001, EC 4.4.1.1). Catalysed by cystathionine gamma-lyase / homocysteine desulfhydrase: YBT1520_23210.
- L-Methionine => S-Adenosyl-L-methionine. Orthophosphate + Diphosphate + S-Adenosyl-L-methionine <=> ATP + L-Methionine + H2O (R00177, EC 2.5.1.6). Catalysed by S-adenosylmethionine synthetase: YBT1520_25155.
- 5-Methyltetrahydrofolate <=> Tetrahydrofolate. 5-Methyltetrahydrofolate + L-Homocysteine <=> Tetrahydrofolate + L-Methionine (R00946, EC 2.1.1.13). Catalysed by 5-methyltetrahydrofolate--homocysteine methyltransferase: YBT1520_22605; methionine synthase / methylenetetrahydrofolate reductase (NADH): YBT1520_22610.
- Tetrahydrofolate <=> 5,10-Methylenetetrahydrofolate. [Protein]-S8-aminomethyldihydrolipoyllysine + Tetrahydrofolate <=> Dihydrolipoylprotein + 5,10-Methylenetetrahydrofolate + Ammonia (R04125, EC 2.1.2.10). Catalysed by glycine cleavage system T protein (aminomethyltransferase): gcvT (YBT1520_22475).
- 5,10-Methylenetetrahydrofolate <=> Dihydrofolate. dUMP + 5,10-Methylenetetrahydrofolate <=> Dihydrofolate + dTMP (R02101, EC 2.1.1.45). Catalysed by thymidylate synthase: thyA (YBT1520_12105).
- Dihydrofolate <=> Tetrahydrofolate. Tetrahydrofolate + NAD+ <=> Dihydrofolate + NADH + H+ (R00936, EC 1.5.1.3). Catalysed by dihydrofolate reductase: YBT1520_12110.
- Dihydrofolate <=> Tetrahydrofolate. Tetrahydrofolate + NADP+ <=> Dihydrofolate + NADPH + H+ (R00939, EC 1.5.1.3). Catalysed by dihydrofolate reductase: YBT1520_12110.
- 5,10-Methylenetetrahydrofolate => 5-Methyltetrahydrofolate. 5-Methyltetrahydrofolate + NAD+ <=> 5,10-Methylenetetrahydrofolate + NADH + H+ (R07168, EC 1.5.1.54). Catalysed by methionine synthase / methylenetetrahydrofolate reductase (NADH): YBT1520_22610.
- 5,10-Methenyltetrahydrofolate => Folinic acid. Folinic acid <=> 5,10-Methenyltetrahydrofolate + H2O (R02300, EC 2.1.2.10). Catalysed by glycine cleavage system T protein (aminomethyltransferase): gcvT.
- 5,10-Methenyltetrahydrofolate => Tetrahydrofolate. 5'-Phosphoribosylglycinamide + 5,10-Methenyltetrahydrofolate + H2O <=> 5'-Phosphoribosyl-N-formylglycinamide + Tetrahydrofolate (R04326, EC 2.1.2.2). Catalysed by phosphoribosylglycinamide formyltransferase 1: purN (YBT1520_02025).
- 10-Formyltetrahydrofolate <=> Tetrahydrofolate. 10-Formyltetrahydrofolate + 5'-Phosphoribosylglycinamide <=> Tetrahydrofolate + 5'-Phosphoribosyl-N-formylglycinamide (R04325, EC 2.1.2.2). Catalysed by phosphoribosylglycinamide formyltransferase 1: purN.
- 10-Formyltetrahydrofolate <=> Tetrahydrofolate. 10-Formyltetrahydrofolate + 1-(5'-Phosphoribosyl)-5-amino-4-imidazolecarboxamide <=> Tetrahydrofolate + 1-(5'-Phosphoribosyl)-5-formamido-4-imidazolecarboxamide (R04560, EC 2.1.2.3). Catalysed by phosphoribosylaminoimidazolecarboxamide formyltransferase / IMP cyclohydrolase: purH (YBT1520_02030).
- Folate => Tetrahydrofolate. Tetrahydrofolate + 2 NAD+ <=> Folate + 2 NADH + 2 H+ (R00937, EC 1.5.1.3). Catalysed by dihydrofolate reductase: YBT1520_12110.
- Folate => Tetrahydrofolate. Tetrahydrofolate + 2 NADP+ <=> Folate + 2 NADPH + 2 H+ (R00940, EC 1.5.1.3). Catalysed by dihydrofolate reductase: YBT1520_12110.
- Folate <=> Dihydrofolate. Dihydrofolate + NAD+ <=> Folate + NADH + H+ (R02235, EC 1.5.1.3). Catalysed by dihydrofolate reductase: YBT1520_12110.
- Folate <=> Dihydrofolate. Dihydrofolate + NADP+ <=> Folate + NADPH + H+ (R02236, EC 1.5.1.3). Catalysed by dihydrofolate reductase: YBT1520_12110.

Other genes on the map
- acoL (YBT1520_15880): dihydrolipoamide dehydrogenase [K00382; EC 1.8.1.4]
- YBT1520_21080: dihydrolipoamide dehydrogenase [K00382; EC 1.8.1.4]
- YBT1520_22140: dihydrolipoamide dehydrogenase [K00382; EC 1.8.1.4]

Modules complete in this genome
- Tetrahydrofolate biosynthesis, GTP => THF (M00126)
